Fatty acid oxidation in Lactobacillus gasseri ATCC 33323
Subsystem of AGORA2 Lactobacillus gasseri ATCC 33323, a genome-scale metabolic model of Lactobacillus gasseri ATCC 33323, version 2.01. It holds 7 reactions and 1 gene.
Reactions are grouped by the subsystem they have in other AGORA2 strains.

1. acetyl-CoA C-acyltransferase (butanoyl-CoA) (r), EC 2.3.1.16
   Acetyl-CoA + Butanoyl-CoA <-> 3-Oxohexanoyl-CoA + CoA  (cytoplasm)
   Genes: 324831.17.peg.1367 or 324831.17.peg.1367

2. acetyl-CoA C-acyltransferase (hexanoyl-CoA) (r), EC 2.3.1.16
   Acetyl-CoA + Hexanoyl-CoA (n-C6:0CoA) <-> 3-Oxooctanoyl-CoA + CoA  (cytoplasm)
   Genes: 324831.17.peg.1367

3. acetyl-CoA C-acyltransferase (octanoyl-CoA) (r), EC 2.3.1.16
   Acetyl-CoA + Octanoyl-CoA (n-C8:0CoA) <-> 3-Oxodecanoyl-CoA + CoA  (cytoplasm)
   Genes: 324831.17.peg.1367

4. acetyl-CoA C-acyltransferase (decanoyl-CoA) (r), EC 2.3.1.16
   Acetyl-CoA + Decanoyl-CoA (n-C10:0CoA) <-> 3-Oxododecanoyl-CoA + CoA  (cytoplasm)
   Genes: 324831.17.peg.1367

5. acetyl-CoA C-acyltransferase (dodecanoyl-CoA) (r), EC 2.3.1.16
   Acetyl-CoA + Dodecanoyl-CoA (n-C12:0CoA) <-> 3-Oxotetradecanoyl-CoA + CoA  (cytoplasm)
   Genes: 324831.17.peg.1367

6. acetyl-CoA C-acyltransferase (tetradecanoyl-CoA) (r), EC 2.3.1.16
   Acetyl-CoA + Tetradecanoyl-CoA (n-C14:0CoA) <-> 3-oxopalmitoyl-CoA(4-) + CoA  (cytoplasm)
   Genes: 324831.17.peg.1367

7. Malonyl Coenzyme A-Acp Transacylase, EC 2.3.1.85
   acyl carrier protein + Malonyl-CoA <-> CoA + Malonyl-[acyl-carrier protein]  (cytoplasm)